Ascorbate and aldarate metabolism in Psychromonas ingrahamii (strain 37)
Subsystem of Path2Models BMID000000141909, a genome-scale metabolic model of Psychromonas ingrahamii (strain 37). It holds 3 reactions and 5 genes.
The model assigns no subsystems; reactions are grouped by the KEGG pathway of their KEGG reaction, so a group may be only a fragment of its pathway. Arrows are two-way because the pipeline did not curate directions.

- H2O + NADP(+) + 2,5-dioxopentanoate <-> 2 H(+) + 2-oxoglutarate + NADPH in the intracellular. 2,5-dioxopentanoate:NADP+ 5-oxidoreductase (EC 1.2.1.-, 1.2.1.26, 1.2.1.3), encoded by Ping_2128 or Ping_2539.
- ascorbate + Protein N(pi)-phospho-L-histidine <-> Protein histidine + L-ascorbate-6-phosphate in the intracellular. R07671 (EC 2.7.1.69), encoded by Ping_2055 or Ping_2056 or Ping_2057.
- 3 H(+) + NADH(2-) + D-glucarate <-> D-glucurono-6,3-lactone + 2 H2O + NAD(+) in the intracellular. D-Glucuronolactone:NAD+ oxidoreductase (EC 1.2.1.3), encoded by Ping_2128 or Ping_2539.

Genes: Ping_2128, Ping_2539, Ping_2055, Ping_2056, Ping_2057